A KEGG organism pathway
Organism: Amycolatopsis coloradensis (Prokaryotes > Bacteria > Actinomycetota > Amycolatopsis)
Genes are placed on KEGG's reference pathway by orthology. The organism may not use every step.
Only part of this genome's gene assignments is listed here.

Reactions:
* Acetoacetyl-[acp] => (3R)-3-Hydroxybutanoyl-[acyl-carrier protein]. (3R)-3-Hydroxybutanoyl-[acyl-carrier protein] + NADP+ <=> Acetoacetyl-[acp] + NADPH + H+ (R04533, EC 1.1.1.100). Catalysed by 3-oxoacyl-[acyl-carrier protein] reductase: LCL61_10810, LCL61_25870.
* 3-Oxohexanoyl-[acp] => (3R)-3-Hydroxyhexanoyl-[acyl-carrier protein]. (3R)-3-Hydroxyhexanoyl-[acyl-carrier protein] + NADP+ <=> 3-Oxohexanoyl-[acp] + NADPH + H+ (R04953, EC 1.1.1.100). Catalysed by 3-oxoacyl-[acyl-carrier protein] reductase: LCL61_10810, LCL61_25870.
* 3-Oxooctanoyl-[acp] => (3R)-3-Hydroxyoctanoyl-[acyl-carrier protein]. (3R)-3-Hydroxyoctanoyl-[acyl-carrier protein] + NADP+ <=> 3-Oxooctanoyl-[acp] + NADPH + H+ (R04536, EC 1.1.1.100). Catalysed by 3-oxoacyl-[acyl-carrier protein] reductase: LCL61_10810, LCL61_25870.
* 3-Oxodecanoyl-[acp] => (3R)-3-Hydroxydecanoyl-[acyl-carrier protein]. (3R)-3-Hydroxydecanoyl-[acyl-carrier protein] + NADP+ <=> 3-Oxodecanoyl-[acp] + NADPH (R04534, EC 1.1.1.100). Catalysed by 3-oxoacyl-[acyl-carrier protein] reductase: LCL61_10810, LCL61_25870.
* 3-Oxododecanoyl-[acp] => (3R)-3-Hydroxydodecanoyl-[acyl-carrier protein]. (3R)-3-Hydroxydodecanoyl-[acyl-carrier protein] + NADP+ <=> 3-Oxododecanoyl-[acp] + NADPH + H+ (R04964, EC 1.1.1.100). Catalysed by 3-oxoacyl-[acyl-carrier protein] reductase: LCL61_10810, LCL61_25870.
* 3-Oxotetradecanoyl-[acp] => (3R)-3-Hydroxytetradecanoyl-[acyl-carrier protein]. (3R)-3-Hydroxytetradecanoyl-[acyl-carrier protein] + NADP+ <=> 3-Oxotetradecanoyl-[acp] + NADPH + H+ (R04566, EC 1.1.1.100). Catalysed by 3-oxoacyl-[acyl-carrier protein] reductase: LCL61_10810, LCL61_25870.
* 3-Oxohexadecanoyl-[acp] => (3R)-3-Hydroxypalmitoyl-[acyl-carrier protein]. (3R)-3-Hydroxypalmitoyl-[acyl-carrier protein] + NADP+ <=> 3-Oxohexadecanoyl-[acp] + NADPH + H+ (R04543, EC 1.1.1.100). Catalysed by 3-oxoacyl-[acyl-carrier protein] reductase: LCL61_10810, LCL61_25870.
* Palmitoyl-CoA => trans-Hexadec-2-enoyl-CoA. Palmitoyl-CoA + FAD <=> trans-Hexadec-2-enoyl-CoA + FADH2 (R01279, EC 1.3.8.7). Catalysed by acyl-CoA dehydrogenase: LCL61_31025.
* Tetradecanoyl-CoA => trans-Tetradec-2-enoyl-CoA. Tetradecanoyl-CoA + FAD <=> trans-Tetradec-2-enoyl-CoA + FADH2 (R03990, EC 1.3.8.7). Catalysed by acyl-CoA dehydrogenase: LCL61_31025.
* Lauroyl-CoA => 2-trans-Dodecenoyl-CoA. Lauroyl-CoA + FAD <=> 2-trans-Dodecenoyl-CoA + FADH2 (R03857, EC 1.3.8.7). Catalysed by acyl-CoA dehydrogenase: LCL61_31025.
* Decanoyl-CoA => trans-Dec-2-enoyl-CoA. Decanoyl-CoA + FAD <=> trans-Dec-2-enoyl-CoA + FADH2 (R04754, EC 1.3.8.7). Catalysed by acyl-CoA dehydrogenase: LCL61_31025.
* Octanoyl-CoA => trans-Oct-2-enoyl-CoA. Octanoyl-CoA + FAD <=> trans-Oct-2-enoyl-CoA + FADH2 (R03777, EC 1.3.8.7). Catalysed by acyl-CoA dehydrogenase: LCL61_31025.
* Hexanoyl-CoA => trans-Hex-2-enoyl-CoA. Hexanoyl-CoA + FAD <=> trans-Hex-2-enoyl-CoA + FADH2 (R04751, EC 1.3.8.7). Catalysed by acyl-CoA dehydrogenase: LCL61_31025.
* 3-Oxohexanoyl-CoA <=> Butanoyl-CoA + Acetyl-CoA. Acetyl-CoA + Butanoyl-CoA <=> CoA + 3-Oxohexanoyl-CoA (R01177, EC 2.3.1.9). Catalysed by acetyl-CoA C-acetyltransferase: LCL61_13845.
* Butanoyl-CoA <=> Crotonoyl-CoA. Butanoyl-CoA + FAD <=> FADH2 + Crotonoyl-CoA (R01175, EC 1.3.8.7). Catalysed by acyl-CoA dehydrogenase: LCL61_31025.
* Acetoacetyl-CoA <=> Acetyl-CoA. 2 Acetyl-CoA <=> CoA + Acetoacetyl-CoA (R00238, EC 2.3.1.9). Catalysed by acetyl-CoA C-acetyltransferase: LCL61_13845.
* Hexadecanoic acid => Palmitoyl-CoA. ATP + Hexadecanoic acid + CoA <=> AMP + Palmitoyl-CoA + Diphosphate (R01280, EC 6.2.1.3). Catalysed by long-chain-fatty-acid---CoA ligase: LCL61_01480, LCL61_39810.
* 3-Oxostearoyl-[acp] => (3R)-3-Hydroxyoctadecanoyl-[acyl-carrier protein]. 3-Oxostearoyl-[acp] + NADPH + H+ <=> (3R)-3-Hydroxyoctadecanoyl-[acyl-carrier protein] + NADP+ (R07763, EC 1.1.1.100). Catalysed by 3-oxoacyl-[acyl-carrier protein] reductase: LCL61_10810, LCL61_25870.
* Links Octadecanoyl-[acyl-carrier protein] and Oleoyl-[acyl-carrier protein]. Octadecanoyl-[acyl-carrier protein] + 2 Reduced ferredoxin + Oxygen + 2 H+ <=> Oleoyl-[acyl-carrier protein] + 2 Oxidized ferredoxin + 2 H2O (R03370, EC 1.14.19.2). Catalysed by acyl-[acyl-carrier protein] desaturase: LCL61_00825.

This pathway is Fatty acid metabolism - Amycolatopsis coloradensis.
KEGG pathway acor01212
Class: Pathway map

Modules complete in this genome:
* beta-Oxidation, acyl-CoA synthesis (M00086)
* beta-Oxidation (M00087)
